One subsystem of EcuniculiGBM1 (maureencarey/paradigm), a genome-scale metabolic model of an organism or community that the file does not name: 3 reactions and 4 genes.
The model file names no subsystems; reactions are grouped by the subsystem or pathway that their identifiers have in BiGG, VMH, KEGG or MetaCyc, so a group may be only a fragment of its pathway.

- AMP + Inorganic triphosphate => ADP + Diphosphate in the cytosol. Adenylate kinase (Inorganic triphosphate) (EC 2.7.4.3), encoded by ECU06_0650-t26_1-p1. MetaNetX MNXR95451.
- 5-Methylcytosine + H2O + H+ => Ammonium + Thymine in the cytosol. 5-Methylcytosine aminohydrolase (EC 3.5.4.1), encoded by ECU09_1960-t26_1-p1. Rhea 30760, 30759; KEGG R01411; MetaNetX MNXR101425.
- ATP + Ammonium + UTP => ADP + CTP + 2 H+ + Phosphate in the cytosol. CTP synthase  NH3 (EC 6.3.4.2), encoded by ECU11_0480-t26_1-p1 or ECU11_0880-t26_1-p1. Rhea 16600, 16598; KEGG R00571; MetaNetX MNXR96944.

Subsystem: Nucleotide Metabolism